A KEGG organism pathway
Organism: Ruminococcus sp. FMB-CY1 (Prokaryotes > Bacteria > Clostridia > Ruminococcus)
Derived from the reference map by orthology, which does not show that the pathway is active here.
Only part of this genome's gene assignments is listed here.

## Interactions and regulation (reference wiring, genes placed by orthology)
  pfkB is linked to beta-D-Fructose 1,6-bisphosphate (relation type not given).

## Genes
  pfkB (LCN94_01225): 1-phosphofructokinase [K00882; EC 2.7.1.56]
  ptsP (LCN94_01240): phosphoenolpyruvate-protein phosphotransferase (PTS system enzyme I) [K08483; EC 2.7.3.9]

This pathway is Phosphotransferase system (PTS) - Ruminococcus sp. FMB-CY1.
KEGG pathway ruc02060
Class: Environmental Information Processing > Membrane transport
